Cell Envelope Biosynthesis in Cetobacterium somerae ATCC BAA 474
Subsystem of EMBL GEMs Cetobacterium somerae ATCC BAA 474, a genome-scale metabolic model of Cetobacterium somerae ATCC BAA 474. It holds 94 reactions and 31 genes.
The model file names no subsystems; reactions are grouped by the subsystem or pathway that their identifiers have in BiGG, VMH, KEGG or MetaCyc, so a group may be only a fragment of its pathway.

1. 3-oxoacyl-[acyl-carrier-protein] reductase (n-C4:0), EC 1.1.1.100
   Acetoacetyl-ACP + H+ + Nicotinamide adenine dinucleotide phosphate - reduced <-> (3R)-3-Hydroxyacyl-[acyl-carrier protein] + Nicotinamide adenine dinucleotide phosphate  (cytosol)
   Genes: WP_023051286.1 or WP_023051614.1

2. 3-hydroxyacyl-[acyl-carrier-protein] dehydratase (n-C4:0), EC 4.2.1.58
   (3R)-3-Hydroxyacyl-[acyl-carrier protein] -> But-2-enoyl-[acyl-carrier protein] + H2O  (cytosol)
   Genes: fabZ

3. Enoyl-[acyl-carrier-protein] reductase (NADH) (n-C4:0), EC 2.3.1.-
   But-2-enoyl-[acyl-carrier protein] + H+ + Nicotinamide adenine dinucleotide - reduced -> Butyryl-ACP (n-C4:0ACP) + Nicotinamide adenine dinucleotide  (cytosol)
   Genes: WP_023052289.1

4. 3-oxoacyl-[acyl-carrier-protein] synthase (n-C6:0), EC 2.3.1.86
   Butyryl-ACP (n-C4:0ACP) + H+ + Malonyl-[acyl-carrier protein] -> 3-Oxohexanoyl-[acyl-carrier protein] + Acyl carrier protein + CO2  (cytosol)
   Genes: WP_023051685.1 or WP_023051688.1

5. 3-oxoacyl-[acyl-carrier-protein] reductase (n-C6:0), EC 2.3.1.86
   3-Oxohexanoyl-[acyl-carrier protein] + H+ + Nicotinamide adenine dinucleotide phosphate - reduced <-> (R)-3-Hydroxyhexanoyl-[acyl-carrier protein] + Nicotinamide adenine dinucleotide phosphate  (cytosol)
   Genes: WP_023051286.1 or WP_023051614.1

6. 3-hydroxyacyl-[acyl-carrier-protein] dehydratase (n-C6:0), EC 4.2.1.59
   (R)-3-Hydroxyhexanoyl-[acyl-carrier protein] -> H2O + Trans-Hex-2-enoyl-[acyl-carrier protein]  (cytosol)
   Genes: fabZ

7. Enoyl-[acyl-carrier-protein] reductase (NADH) (n-C6:0), EC 2.3.1.-
   H+ + Nicotinamide adenine dinucleotide - reduced + Trans-Hex-2-enoyl-[acyl-carrier protein] -> Hexanoyl-ACP (n-C6:0ACP) + Nicotinamide adenine dinucleotide  (cytosol)
   Genes: WP_023052289.1

8. 3-oxoacyl-[acyl-carrier-protein] synthase (n-C8:0), EC 2.3.1.86
   H+ + Hexanoyl-ACP (n-C6:0ACP) + Malonyl-[acyl-carrier protein] -> 3-Oxooctanoyl-[acyl-carrier protein] + Acyl carrier protein + CO2  (cytosol)
   Genes: WP_023051685.1 or WP_023051688.1

9. 3-oxoacyl-[acyl-carrier-protein] reductase (n-C8:0), EC 2.3.1.86
   3-Oxooctanoyl-[acyl-carrier protein] + H+ + Nicotinamide adenine dinucleotide phosphate - reduced <-> (R)-3-Hydroxyoctanoyl-[acyl-carrier protein] + Nicotinamide adenine dinucleotide phosphate  (cytosol)
   Genes: WP_023051286.1 or WP_023051614.1

10. 3-hydroxyacyl-[acyl-carrier-protein] dehydratase (n-C8:0), EC 4.2.1.59
   (R)-3-Hydroxyoctanoyl-[acyl-carrier protein] -> H2O + Trans-Oct-2-enoyl-[acyl-carrier protein]  (cytosol)
   Genes: fabZ

11. Enoyl-[acyl-carrier-protein] reductase (NADH) (n-C8:0), EC 2.3.1.-
   H+ + Nicotinamide adenine dinucleotide - reduced + Trans-Oct-2-enoyl-[acyl-carrier protein] -> Nicotinamide adenine dinucleotide + Octanoyl-ACP (n-C8:0ACP)  (cytosol)
   Genes: WP_023052289.1

12. 3-oxoacyl-[acyl-carrier-protein] synthase (n-C10:0), EC 2.3.1.86
   H+ + Malonyl-[acyl-carrier protein] + Octanoyl-ACP (n-C8:0ACP) -> 3-Oxodecanoyl-[acyl-carrier protein] + Acyl carrier protein + CO2  (cytosol)
   Genes: WP_023051685.1 or WP_023051688.1

13. 3-oxoacyl-[acyl-carrier-protein] reductase (n-C10:0), EC 2.3.1.86
   3-Oxodecanoyl-[acyl-carrier protein] + H+ + Nicotinamide adenine dinucleotide phosphate - reduced <-> (R)-3-Hydroxydecanoyl-[acyl-carrier protein] + Nicotinamide adenine dinucleotide phosphate  (cytosol)
   Genes: WP_023051286.1 or WP_023051614.1

14. 3-hydroxyacyl-[acyl-carrier-protein] dehydratase (n-C10:0), EC 4.2.1.59
   (R)-3-Hydroxydecanoyl-[acyl-carrier protein] -> H2O + Trans-Dec-2-enoyl-[acyl-carrier protein]  (cytosol)
   Genes: fabZ

15. Enoyl-[acyl-carrier-protein] reductase (NADH) (n-C10:0), EC 2.3.1.-
   H+ + Nicotinamide adenine dinucleotide - reduced + Trans-Dec-2-enoyl-[acyl-carrier protein] -> Decanoyl-ACP (n-C10:0ACP) + Nicotinamide adenine dinucleotide  (cytosol)
   Genes: WP_023052289.1

16. 3-oxoacyl-[acyl-carrier-protein] synthase (n-C12:0), EC 2.3.1.86
   Decanoyl-ACP (n-C10:0ACP) + H+ + Malonyl-[acyl-carrier protein] -> 3-Oxododecanoyl-[acyl-carrier protein] + Acyl carrier protein + CO2  (cytosol)
   Genes: WP_023051685.1 or WP_023051688.1

17. 3-oxoacyl-[acyl-carrier-protein] reductase (n-C12:0), EC 2.3.1.86
   3-Oxododecanoyl-[acyl-carrier protein] + H+ + Nicotinamide adenine dinucleotide phosphate - reduced <-> (R)-3-Hydroxydodecanoyl-[acyl-carrier protein] + Nicotinamide adenine dinucleotide phosphate  (cytosol)
   Genes: WP_023051286.1 or WP_023051614.1

18. 3-hydroxyacyl-[acyl-carrier-protein] dehydratase (n-C12:0), EC 4.2.1.59
   (R)-3-Hydroxydodecanoyl-[acyl-carrier protein] -> H2O + Trans-Dodec-2-enoyl-[acyl-carrier protein]  (cytosol)
   Genes: fabZ

19. Enoyl-[acyl-carrier-protein] reductase (NADH) (n-C12:0), EC 2.3.1.-
   H+ + Nicotinamide adenine dinucleotide - reduced + Trans-Dodec-2-enoyl-[acyl-carrier protein] -> Dodecanoyl-ACP (n-C12:0ACP) + Nicotinamide adenine dinucleotide  (cytosol)
   Genes: WP_023052289.1

20. 3-oxoacyl-[acyl-carrier-protein] synthase (n-C14:0), EC 2.3.1.86
   Dodecanoyl-ACP (n-C12:0ACP) + H+ + Malonyl-[acyl-carrier protein] -> 3-Oxotetradecanoyl-[acyl-carrier protein] + Acyl carrier protein + CO2  (cytosol)
   Genes: WP_023051685.1 or WP_023051688.1

21. 3-oxoacyl-[acyl-carrier-protein] reductase (n-C14:0), EC 2.3.1.86
   3-Oxotetradecanoyl-[acyl-carrier protein] + H+ + Nicotinamide adenine dinucleotide phosphate - reduced <-> (R)-3-Hydroxytetradecanoyl-[acyl-carrier protein] + Nicotinamide adenine dinucleotide phosphate  (cytosol)
   Genes: WP_023051286.1 or WP_023051614.1

22. 3-hydroxyacyl-[acyl-carrier-protein] dehydratase (n-C14:0), EC 4.2.1.59
   (R)-3-Hydroxytetradecanoyl-[acyl-carrier protein] -> H2O + Trans-Tetradec-2-enoyl-[acyl-carrier protein]  (cytosol)
   Genes: fabZ

23. Enoyl-[acyl-carrier-protein] reductase (NADH) (n-C14:0), EC 2.3.1.-
   H+ + Nicotinamide adenine dinucleotide - reduced + Trans-Tetradec-2-enoyl-[acyl-carrier protein] -> Myristoyl-ACP (n-C14:0ACP) + Nicotinamide adenine dinucleotide  (cytosol)
   Genes: WP_023052289.1

24. 3-oxoacyl-[acyl-carrier-protein] synthase (n-C16:0), EC 2.3.1.86
   H+ + Malonyl-[acyl-carrier protein] + Myristoyl-ACP (n-C14:0ACP) -> 3-Oxohexadecanoyl-[acyl-carrier protein] + Acyl carrier protein + CO2  (cytosol)
   Genes: WP_023051685.1 or WP_023051688.1

25. 3-oxoacyl-[acyl-carrier-protein] reductase (n-C16:0), EC 2.3.1.86
   3-Oxohexadecanoyl-[acyl-carrier protein] + H+ + Nicotinamide adenine dinucleotide phosphate - reduced <-> R-3-hydroxypalmitoyl-[acyl-carrier protein] + Nicotinamide adenine dinucleotide phosphate  (cytosol)
   Genes: WP_023051286.1 or WP_023051614.1

26. 3-hydroxyacyl-[acyl-carrier-protein] dehydratase (n-C16:0), EC 4.2.1.59
   R-3-hydroxypalmitoyl-[acyl-carrier protein] -> H2O + Trans-Hexadec-2-enoyl-[acyl-carrier protein]  (cytosol)
   Genes: fabZ

27. Enoyl-[acyl-carrier-protein] reductase (NADH) (n-C16:0), EC 1.3.1.9
   H+ + Nicotinamide adenine dinucleotide - reduced + Trans-Hexadec-2-enoyl-[acyl-carrier protein] -> Nicotinamide adenine dinucleotide + Palmitoyl-ACP (n-C16:0ACP)  (cytosol)
   Genes: WP_023052289.1

28. 3-oxoacyl-[acyl-carrier-protein] synthase (n-C18:0), EC 2.3.1.41
   H+ + Malonyl-[acyl-carrier protein] + Palmitoyl-ACP (n-C16:0ACP) -> 3-Oxooctadecanoyl-[acyl-carrier protein] + Acyl carrier protein + CO2  (cytosol)
   Genes: WP_023051685.1 or WP_023051688.1

29. 3-oxoacyl-[acyl-carrier-protein] reductase (n-C18:0), EC 1.1.1.100
   3-Oxooctadecanoyl-[acyl-carrier protein] + H+ + Nicotinamide adenine dinucleotide phosphate - reduced <-> (R)-3-Hydroxyoctadecanoyl-[acyl-carrier protein] + Nicotinamide adenine dinucleotide phosphate  (cytosol)
   Genes: WP_023051286.1 or WP_023051614.1

30. 3-hydroxyacyl-[acyl-carrier-protein] dehydratase (n-C18:0), EC 4.2.1.61
   (R)-3-Hydroxyoctadecanoyl-[acyl-carrier protein] -> H2O + Trans-octadec-2-enoyl-[acyl-carrier protein]  (cytosol)
   Genes: fabZ

31. Enoyl-[acyl-carrier-protein] reductase (NADH) (n-C18:0), EC 1.3.1.9
   H+ + Nicotinamide adenine dinucleotide - reduced + Trans-octadec-2-enoyl-[acyl-carrier protein] -> Nicotinamide adenine dinucleotide + Octadecanoyl-ACP (n-C18:0ACP)  (cytosol)
   Genes: WP_023052289.1

32. Acyl-[acyl-carrier-protein] synthetase (n-C14:0), EC 6.2.1.20
   Acyl carrier protein + ATP + Tetradecanoate (n-C14:0) -> AMP + Myristoyl-ACP (n-C14:0ACP) + Diphosphate  (cytosol)
   Genes: WP_040405901.1

33. Acyl-[acyl-carrier-protein] synthetase  (n-C14:1), EC 6.2.1.20
   Acyl carrier protein + ATP + Tetradecenoate (n-C14:1) -> AMP + Diphosphate + Cis-tetradec-7-enoyl-[acyl-carrier protein] (n-C14:1)  (cytosol)
   Genes: WP_040405901.1

34. 3-oxoacyl-[acyl-carrier-protein] synthase (n-C16:1), EC 2.3.1.41
   H+ + Malonyl-[acyl-carrier protein] + Cis-tetradec-7-enoyl-[acyl-carrier protein] (n-C14:1) -> 3-oxo-cis-palm-9-eoyl-[acyl-carrier protein] + Acyl carrier protein + CO2  (cytosol)
   Genes: WP_023051685.1 or WP_023051688.1

35. 3-oxoacyl-[acyl-carrier-protein] reductase (n-C16:1), EC 1.1.1.100
   3-oxo-cis-palm-9-eoyl-[acyl-carrier protein] + H+ + Nicotinamide adenine dinucleotide phosphate - reduced -> (R)-3-hydroxy-cis-palm-9-eoyl-[acyl-carrier protein] + Nicotinamide adenine dinucleotide phosphate  (cytosol)
   Genes: WP_023051286.1 or WP_023051614.1

36. 3-hydroxyacyl-[acyl-carrier-protein] dehydratase (n-C16:1), EC 4.2.1.61
   (R)-3-hydroxy-cis-palm-9-eoyl-[acyl-carrier protein] -> H2O + Trans-3-cis-9-palmitoleoyl-[acyl-carrier protein]  (cytosol)
   Genes: fabZ

37. Enoyl-[acyl-carrier-protein] reductase (NADH) (n-C16:1), EC 1.3.1.9
   H+ + Nicotinamide adenine dinucleotide - reduced + Trans-3-cis-9-palmitoleoyl-[acyl-carrier protein] -> Cis-hexadec-9-enoyl-[acyl-carrier protein] (n-C16:1) + Nicotinamide adenine dinucleotide  (cytosol)
   Genes: WP_023052289.1

38. 3-oxoacyl-[acyl-carrier-protein] synthase (n-C18:1), EC 2.3.1.179
   H+ + Cis-hexadec-9-enoyl-[acyl-carrier protein] (n-C16:1) + Malonyl-[acyl-carrier protein] -> 3-oxo-cis-vacc-11-enoyl-[acyl-carrier protein] + Acyl carrier protein + CO2  (cytosol)
   Genes: WP_023051685.1 or WP_023051688.1

39. 3-oxoacyl-[acyl-carrier-protein] reductase (n-C18:1), EC 1.1.1.100
   3-oxo-cis-vacc-11-enoyl-[acyl-carrier protein] + H+ + Nicotinamide adenine dinucleotide phosphate - reduced -> (R)-3-hydroxy-cis-vacc-11-enoyl-[acyl-carrier protein] + Nicotinamide adenine dinucleotide phosphate  (cytosol)
   Genes: WP_023051286.1 or WP_023051614.1

40. 3-hydroxyacyl-[acyl-carrier-protein] dehydratase (n-C18:1), EC 4.2.1.61
   (R)-3-hydroxy-cis-vacc-11-enoyl-[acyl-carrier protein] -> H2O + Trans-3-cis-11-vacceoyl-[acyl-carrier protein]  (cytosol)
   Genes: fabZ

41. Enoyl-[acyl-carrier-protein] reductase (NADH) (n-C18:1), EC 1.3.1.9
   H+ + Nicotinamide adenine dinucleotide - reduced + Trans-3-cis-11-vacceoyl-[acyl-carrier protein] -> Nicotinamide adenine dinucleotide + Cis-octadec-11-enoyl-[acyl-carrier protein] (n-C18:1)  (cytosol)
   Genes: WP_023052289.1

42. Acyl-[acyl-carrier-protein] synthetase  (n-C16:0), EC 6.2.1.20
   Acyl carrier protein + ATP + Hexadecanoate (n-C16:0) -> AMP + Palmitoyl-ACP (n-C16:0ACP) + Diphosphate  (cytosol)
   Genes: WP_040405901.1

43. Acyl-[acyl-carrier-protein] synthetase  (n-C16:1)
   Acyl carrier protein + ATP + Hexadecenoate (n-C16:1) -> AMP + Cis-hexadec-9-enoyl-[acyl-carrier protein] (n-C16:1) + Diphosphate  (cytosol)
   Genes: WP_040405901.1

44. Acyl-[acyl-carrier-protein] synthetase  (n-C18:1)
   Acyl carrier protein + ATP + Octadecenoate (n-C18:1) -> AMP + Cis-octadec-11-enoyl-[acyl-carrier protein] (n-C18:1) + Diphosphate  (cytosol)
   Genes: WP_040405901.1

45. Acyl-[acyl-carrier-protein] synthetase  (n-C18:0), EC 6.2.1.20
   Acyl carrier protein + ATP + Octadecanoate (n-C18:0) -> AMP + Octadecanoyl-ACP (n-C18:0ACP) + Diphosphate  (cytosol)
   Genes: WP_040405901.1

46. Acyl-[acyl-carrier-protein] synthetase  (n-C12:0), EC 6.2.1.
   Acyl carrier protein + ATP + Dodecanoate (n-C12:0) -> AMP + Dodecanoyl-ACP (n-C12:0ACP) + Diphosphate  (cytosol)
   Genes: WP_040405901.1

47. Acyl-[acyl-carrier-protein] synthetase  (n-C10:0), EC 6.2.1.20
   Acyl carrier protein + ATP + Decanoate (n-C10:0) -> AMP + Decanoyl-ACP (n-C10:0ACP) + Diphosphate  (cytosol)
   Genes: WP_040405901.1

48. Acyl-[acyl-carrier-protein] synthetase  (n-C8:0), EC 6.2.1.
   Acyl carrier protein + ATP + Octanoate (n-C8:0) -> AMP + Octanoyl-ACP (n-C8:0ACP) + Diphosphate  (cytosol)
   Genes: WP_040405901.1

49. Trans-2-decenoyl-ACP isomerase
   Trans-Dec-2-enoyl-[acyl-carrier protein] <-> Cis-dec-3-enoyl-[acyl-carrier protein] (n-C10:1)  (cytosol)
   Genes: fabZ

50. 3-oxoacyl-[acyl-carrier-protein] synthase (n-C12:1), EC 2.3.1.41
   Cis-dec-3-enoyl-[acyl-carrier protein] (n-C10:1) + H+ + Malonyl-[acyl-carrier protein] -> 3-oxo-cis-dodec-5-enoyl-[acyl-carrier protein] + Acyl carrier protein + CO2  (cytosol)
   Genes: WP_023051685.1 or WP_023051688.1

51. 3-oxoacyl-[acyl-carrier-protein] reductase (n-C12:1), EC 1.1.1.100
   3-oxo-cis-dodec-5-enoyl-[acyl-carrier protein] + H+ + Nicotinamide adenine dinucleotide phosphate - reduced -> (R)-3-hydroxy-cis-dodec-5-enoyl-[acyl-carrier protein] + Nicotinamide adenine dinucleotide phosphate  (cytosol)
   Genes: WP_023051286.1 or WP_023051614.1

52. 3-hydroxyacyl-[acyl-carrier-protein] dehydratase (n-C12:1), EC 4.2.1.61
   (R)-3-hydroxy-cis-dodec-5-enoyl-[acyl-carrier protein] -> H2O + Trans-3-cis-5-dodecenoyl-[acyl-carrier protein]  (cytosol)
   Genes: fabZ

53. Enoyl-[acyl-carrier-protein] reductase (NADH) (n-C12:1), EC 1.3.1.9
   H+ + Nicotinamide adenine dinucleotide - reduced + Trans-3-cis-5-dodecenoyl-[acyl-carrier protein] -> Cis-dodec-5-enoyl-[acyl-carrier protein] (n-C12:1) + Nicotinamide adenine dinucleotide  (cytosol)
   Genes: WP_023052289.1

54. 3-oxoacyl-[acyl-carrier-protein] synthase (n-C14:1), EC 2.3.1.41
   Cis-dodec-5-enoyl-[acyl-carrier protein] (n-C12:1) + H+ + Malonyl-[acyl-carrier protein] -> 3-oxo-cis-myristol-7-eoyl-[acyl-carrier protein] + Acyl carrier protein + CO2  (cytosol)
   Genes: WP_023051685.1 or WP_023051688.1

55. 3-oxoacyl-[acyl-carrier-protein] reductase (n-C14:1), EC 1.1.1.100
   3-oxo-cis-myristol-7-eoyl-[acyl-carrier protein] + H+ + Nicotinamide adenine dinucleotide phosphate - reduced -> (R)-3-hydroxy-cis-myristol-7-eoyl-[acyl-carrier protein] + Nicotinamide adenine dinucleotide phosphate  (cytosol)
   Genes: WP_023051286.1 or WP_023051614.1

56. 3-hydroxyacyl-[acyl-carrier-protein] dehydratase (n-C14:1), EC 4.2.1.61
   (R)-3-hydroxy-cis-myristol-7-eoyl-[acyl-carrier protein] -> H2O + Trans-3-cis-7-myristoleoyl-[acyl-carrier protein]  (cytosol)
   Genes: fabZ

57. Enoyl-[acyl-carrier-protein] reductase (NADH) (n-C14:1), EC 1.3.1.9
   H+ + Nicotinamide adenine dinucleotide - reduced + Trans-3-cis-7-myristoleoyl-[acyl-carrier protein] -> Nicotinamide adenine dinucleotide + Cis-tetradec-7-enoyl-[acyl-carrier protein] (n-C14:1)  (cytosol)
   Genes: WP_023052289.1

58. D-alanine-D-alanine ligase (reversible), EC 6.3.2.4
   2 D-Alanine + ATP <-> ADP + D-Alanyl-D-alanine + H+ + Phosphate  (cytosol)
   Genes: WP_023051050.1

59. UDP-N-acetylmuramoyl-L-alanyl-D-glutamyl-meso-2,6-diaminopimeloyl-D-alanyl-D-alanine synthetase, EC 6.3.2.10
   D-Alanyl-D-alanine + ATP + UDP-N-acetylmuramoyl-L-alanyl-D-gamma-glutamyl-meso-2,6-diaminopimelate -> ADP + H+ + Phosphate + UDP-N-acetylmuramoyl-L-alanyl-D-glutamyl-meso-2,6-diaminopimeloyl-D-alanyl-D-alanine  (cytosol)
   Genes: WP_023051056.1

60. Phospho-N-acetylmuramoyl-pentapeptide-transferase (meso-2,6-diaminopimelate), EC 2.7.8.13
   Undecaprenyl phosphate + UDP-N-acetylmuramoyl-L-alanyl-D-glutamyl-meso-2,6-diaminopimeloyl-D-alanyl-D-alanine -> Undecaprenyl-diphospho-N-acetylmuramoyl-L-alanyl-D-glutamyl-meso-2,6-diaminopimeloyl-D-alanyl-D-alanine + UMP  (cytosol)
   Genes: WP_023051055.1

61. UDP-N-acetylglucosamine-N-acetylmuramyl-(pentapeptide)pyrophosphoryl-undecaprenol N-acetylglucosamine transferase, EC 2.4.1.227
   UDP-N-acetyl-D-glucosamine + Undecaprenyl-diphospho-N-acetylmuramoyl-L-alanyl-D-glutamyl-meso-2,6-diaminopimeloyl-D-alanyl-D-alanine -> H+ + Undecaprenyl-diphospho-N-acetylmuramoyl-(N-acetylglucosamine)-L-ala-D-glu-meso-2,6-diaminopimeloyl-D-ala-D-ala + UDP  (cytosol)

62. PBP substrate translocator
   Undecaprenyl-diphospho-N-acetylmuramoyl-(N-acetylglucosamine)-L-ala-D-glu-meso-2,6-diaminopimeloyl-D-ala-D-ala [cytosol] <-> Undecaprenyl-diphospho-N-acetylmuramoyl-(N-acetylglucosamine)-L-ala-D-glu-meso-2,6-diaminopimeloyl-D-ala-D-ala [extracellular space]

63. Ethanolamine ammonia-lyase, EC 4.3.1.7
   Ethanolamine -> Acetaldehyde + Ammonium  (cytosol)
   Genes: WP_023050573.1 and WP_023050574.1

64. Fatty-acid-CoA thioesterase (decanoate), EC 3.1.2.2
   Decanoyl-CoA (n-C10:0CoA) + H2O -> Coenzyme A + Decanoate (n-C10:0) + H+  (cytosol)

65. Fatty-acid-CoA thioesterase (octanoate)
   H2O + Octanoyl-CoA (n-C8:0CoA) -> Coenzyme A + H+ + Octanoate (n-C8:0)  (cytosol)

66. Fatty-acid-CoA ligase (tetradecenoate transport via vectoral Co-A coupling)
   ATP [cytosol] + Coenzyme A [cytosol] + H+ [periplasm] + Tetradecenoate (n-C14:1) [periplasm] -> AMP [cytosol] + H+ [cytosol] + Diphosphate [cytosol] + Tetradecenoyl-CoA (n-C14:1CoA) [cytosol]

67. Fatty-acid-CoA thioesterase (tetradecenoate)
   H2O + Tetradecenoyl-CoA (n-C14:1CoA) -> Coenzyme A + H+ + Tetradecenoate (n-C14:1)  (cytosol)

68. Fatty-acid-CoA ligase (hexadecenoate transport via vectoral Co-A coupling)
   ATP [cytosol] + Coenzyme A [cytosol] + H+ [periplasm] + Hexadecenoate (n-C16:1) [periplasm] -> AMP [cytosol] + H+ [cytosol] + Hexadecenoyl-CoA (n-C16:1CoA) [cytosol] + Diphosphate [cytosol]

69. Fatty-acid-CoA thioesterase (hexadecenoate)
   H2O + Hexadecenoyl-CoA (n-C16:1CoA) -> Coenzyme A + H+ + Hexadecenoate (n-C16:1)  (cytosol)

70. Glucosamine-1-phosphate N-acetyltransferase, EC 2.3.1.157
   Acetyl-CoA + D-Glucosamine 1-phosphate -> N-Acetyl-D-glucosamine 1-phosphate + Coenzyme A + H+  (cytosol)
   Genes: WP_040406849.1

71. UDP-N-acetylglucosamine diphosphorylase, EC 2.7.7.23
   N-Acetyl-D-glucosamine 1-phosphate + H+ + UTP -> Diphosphate + UDP-N-acetyl-D-glucosamine  (cytosol)
   Genes: WP_040406849.1

72. UDP-N-acetylglucosamine:undecaprenylphosphate N-acetylglucosamine -1-phosphate transferase
   UDP-N-acetyl-D-glucosamine + Undecaprenyl phosphate -> UMP + Undecaprenyl diphospho N-acetyl-glucosamine  (cytosol)

73. UDP-N-acetylglucosamine 1-carboxyvinyltransferase, EC 2.5.1.7
   Phosphoenolpyruvate + UDP-N-acetyl-D-glucosamine -> Phosphate + UDP-N-acetyl-3-O-(1-carboxyvinyl)-D-glucosamine  (cytosol)
   Genes: WP_023050516.1

74. UDP-N-acetylenolpyruvoylglucosamine reductase, EC 1.3.1.98
   H+ + Nicotinamide adenine dinucleotide phosphate - reduced + UDP-N-acetyl-3-O-(1-carboxyvinyl)-D-glucosamine -> Nicotinamide adenine dinucleotide phosphate + UDP-N-acetylmuramate  (cytosol)
   Genes: WP_023051051.1

75. Glucose-1-phosphate thymidylyltransferase, EC 2.7.7.24
   DTTP + D-Glucose 1-phosphate + H+ -> DTDPglucose + Diphosphate  (cytosol)
   Genes: WP_023051587.1 or WP_023052355.1

76. DTDPglucose 4,6-dehydratase, EC 4.2.1.46
   DTDPglucose -> DTDP-4-dehydro-6-deoxy-D-glucose + H2O  (cytosol)
   Genes: WP_084537601.1

77. DTDP-4-dehydrorhamnose 3,5-epimerase, EC 5.1.3.13
   DTDP-4-dehydro-6-deoxy-D-glucose -> DTDP-4-dehydro-6-deoxy-L-mannose  (cytosol)
   Genes: WP_023051586.1

78. DTDP-4-dehydrorhamnose reductase, EC 1.1.1.133
   DTDP-4-dehydro-6-deoxy-L-mannose + H+ + Nicotinamide adenine dinucleotide phosphate - reduced -> DTDP-L-rhamnose + Nicotinamide adenine dinucleotide phosphate  (cytosol)
   Genes: WP_023051585.1 or WP_023052357.1

79. UTP-glucose-1-phosphate uridylyltransferase (irreversible), EC 2.7.7.9
   D-Glucose 1-phosphate + H+ + UTP -> Diphosphate + UDPglucose  (cytosol)
   Genes: WP_023050143.1

80. UDPglucose 6-dehydrogenase, EC 1.1.1.22
   H2O + 2 Nicotinamide adenine dinucleotide + UDPglucose -> 3 H+ + 2 Nicotinamide adenine dinucleotide - reduced + UDP-D-glucuronate  (cytosol)
   Genes: WP_023049691.1

81. Glutamine-fructose-6-phosphate transaminase, EC 2.6.1.16
   D-Fructose 6-phosphate + L-Glutamine -> D-Glucosamine 6-phosphate + L-Glutamate  (cytosol)
   Genes: WP_023050691.1 or WP_023051459.1 or WP_023052359.1

82. Phosphoglucosamine mutase, EC 5.4.2.10
   D-Glucosamine 1-phosphate <-> D-Glucosamine 6-phosphate  (cytosol)

83. Glutamate racemase, EC 5.1.1.3
   D-Glutamate <-> L-Glutamate  (cytosol)
   Genes: WP_023052486.1

84. Murein D,D-carboxypeptidase (murein5px4p) (periplasm), EC 3.4.16.4
   H2O + Two disacharide linked murein units, pentapeptide crosslinked tetrapeptide (A2pm->D-ala) (middle of chain) -> D-Alanine + Two disacharide linked murein units, tetrapeptide corsslinked tetrapeptide (A2pm->D-ala) (middle of chain)  (extracellular space)
   Genes: WP_023051504.1

85. Murein D,D-carboxypeptidase (murein5px4px4p) (periplasm), EC 3.4.16.4
   H2O + Three disacharide linked murein units (pentapeptide crosslinked tetrapeptide (A2pm->D-ala) tetrapeptide corsslinked tetrapeptide (A2pm->D-ala)) (middle of chain) -> D-Alanine + Three disacharide linked murein units (tetrapeptide crosslinked tetrapeptide (A2pm->D-ala) & tetrapeptide corsslinked tetrapeptide (A2pm->D-ala)) (middle of chain)  (extracellular space)
   Genes: WP_023051504.1

86. Murein D,D-carboxypeptidase (murein5p5p) (periplasm), EC 3.4.16.4
   H2O + Two linked disacharide pentapeptide murein units (uncrosslinked, middle of chain) -> D-Alanine + Two linked disacharide pentapeptide and tetrapeptide murein units (uncrosslinked, middle of chain)  (extracellular space)
   Genes: WP_023051504.1

87. Murein D,D-carboxypeptidase (murein5p4p) (periplasm), EC 3.4.16.4
   H2O + Two linked disacharide pentapeptide and tetrapeptide murein units (uncrosslinked, middle of chain) -> D-Alanine + Two linked disacharide tetrapeptide murein units (uncrosslinked, middle of chain)  (extracellular space)
   Genes: WP_023051504.1

88. Murein D,D-carboxypeptidase (murein5p3p) (periplasm), EC 3.4.16.4
   H2O + Two linked disacharide pentapeptide and tripeptide murein units (uncrosslinked, middle of chain) -> D-Alanine + Two linked disacharide tetrapeptide and tripeptide murein units (uncrosslinked, middle of chain)  (extracellular space)
   Genes: WP_023051504.1

89. Undecaprenyl-diphosphatase
   H2O + Undecaprenyl diphosphate -> H+ + Phosphate + Undecaprenyl phosphate  (cytosol)
   Genes: WP_023052129.1

90. Undecaprenyl-diphosphatase (periplasm)
   H2O + Undecaprenyl diphosphate -> H+ + Phosphate + Undecaprenyl phosphate  (extracellular space)
   Genes: WP_023052129.1

91. Undecaprenyl-diphosphatase (periplasm)
   H2O + Undecaprenyl diphosphate -> H+ + Phosphate + Undecaprenyl phosphate  (periplasm)
   Genes: WP_023052129.1

92. UDPgalactopyranose mutase, EC 5.4.99.9
   UDPgalactose -> UDP-D-galacto-1,4-furanose  (cytosol)
   Genes: WP_023051795.1

93. GDP-mannose phyrophosphatase, EC 3.6.1.21
   GDP-D-mannose + H2O -> GMP + 2 H+ + D-Mannose 1-phosphate  (cytosol)

94. Mannose-1-phosphate guanylyltransferase (GDP), EC 2.7.7.22
   GDP + H+ + D-Mannose 1-phosphate -> GDP-D-mannose + Phosphate  (cytosol)
   Genes: WP_023052214.1